Penicillin and cephalosporin biosynthesis in Natrialba magadii (strain ATCC 43099 / DSM 3394 / NCIMB 2190 / MS3)
Subsystem of Path2Models BMID000000140512, a genome-scale metabolic model of Natrialba magadii (strain ATCC 43099 / DSM 3394 / NCIMB 2190 / MS3). It holds 1 reaction and 1 gene.
The model assigns no subsystems; reactions are grouped by the KEGG pathway of their KEGG reaction, so a group may be only a fragment of its pathway. Arrows are two-way because the pipeline did not curate directions.

reaction | equation | compartment | EC | gene rule | PMID
Penicillin amidohydrolase | H2O + penicillin <-> 6-aminopenicillanic acid zwitterion + fatty acid anion | intracellular | 3.5.1.11 | NMAG_RS16250 | -